N_pharaonis (ankueken/network_reduction_by_balanced_complexes), a genome-scale metabolic model of an organism or community that the file does not name: subsystems with one or two reactions
The model file names no subsystems; reactions are grouped by the subsystem or pathway that their identifiers have in BiGG, VMH, KEGG or MetaCyc, so a group may be only a fragment of its pathway.

Streptomycin biosynthesis
- Glucose-1-phosphate + TTP -> PPi + dTDPglucose in the intracellular. dTTP:alpha-D-glucose-1-phosphate thymidylyltransferase, no gene assigned.
- PPi + dTDPglucose -> Glucose-1-phosphate + TTP in the intracellular. dTTP:alpha-D-glucose-1-phosphate thymidylyltransferase, no gene assigned.

gluconeogenesis III
- H2O + 6-O-phosphonato-alpha-D-glucopyranose -> Phosphate + D-Glucose in the intracellular. D-Glucose-6-phosphate phosphohydrolase, no gene assigned.

superpathway of branched chain amino acid biosynthesis
- NADP + (2R)-2,3-dihydroxy-3-methylbutanoate -> NADPH + (2S)-2-hydroxy-2-methyl-3-oxobutanoate + H+ in the intracellular. (R)-2,3-Dihydroxy-3-methylbutanoate:NADP+ oxidoreductase (isomerizing), no gene assigned.
- NADPH + (2S)-2-hydroxy-2-methyl-3-oxobutanoate + H+ -> NADP + (2R)-2,3-dihydroxy-3-methylbutanoate in the intracellular. (R)-2,3-Dihydroxy-3-methylbutanoate:NADP+ oxidoreductase (isomerizing), no gene assigned.

Fatty acid biosynthesis
- Palmitate + CoA + ATP -> PPi + AMP + H+ + Palmitoyl-CoA in the intracellular. Palmitate:CoA ligase (AMP-forming), no gene assigned.
- PPi + AMP + H+ + Palmitoyl-CoA -> Palmitate + CoA + ATP in the intracellular. Palmitate:CoA ligase (AMP-forming), no gene assigned.

Sulfur metabolism
- trdrd + 3-phosphoadenylylsulfate -> trdox + Adenosine 3-5-bisphosphate + 2 H+ + Sulfite in the intracellular. adenosine 3',5'-bisphosphate,sulfite:oxidized-thioredoxin oxidoreductase, no gene assigned.
- 6 Reducedferredoxin + H+ + Sulfite -> 6 Oxidizedferredoxin + 3 H2O + H2S in the intracellular. Hydrogen-sulfide:ferredoxin oxidoreductase, no gene assigned.

Amino sugar and nucleotide sugar metabolism
- D-Glucosamine phosphate + Acetyl-CoA -> CoA + N-Acetyl-D-glucosamine 6-phosphate in the intracellular. Acetyl-CoA:D-glucosamine-6-phosphate N-acetyltransferase, no gene assigned.

L-lysine biosynthesis I
- L-Aspartate4-semialdehyde + Pyruvate -> 2 H2O + Dihydrodipicolinate in the intracellular. L-Aspartate-4-semialdehyde hydro-lyase (adding pyruvate and, no gene assigned.
- 2 H2O + Dihydrodipicolinate -> L-Aspartate4-semialdehyde + Pyruvate in the intracellular. L-Aspartate-4-semialdehyde hydro-lyase (adding pyruvate and, no gene assigned.

Synthesis and degradation of ketone bodies
- CoA + HMG-CoA + H+ -> H2O + Acetoacetyl-CoA + Acetyl-CoA in the intracellular. (S)-3-Hydroxy-3-methylglutaryl-CoA acetoacetyl-CoA-lyase, no gene assigned.
- H2O + Acetoacetyl-CoA + Acetyl-CoA -> CoA + HMG-CoA + H+ in the intracellular. (S)-3-Hydroxy-3-methylglutaryl-CoA acetoacetyl-CoA-lyase, no gene assigned.

Taurine and hypotaurine metabolism
- Phosphate + Acetyl-CoA -> Acetylphosphate + CoA in the intracellular. Acetyl-CoA:orthophosphate acetyltransferase, no gene assigned.
- Acetylphosphate + CoA -> Phosphate + Acetyl-CoA in the intracellular. Acetyl-CoA:orthophosphate acetyltransferase, no gene assigned.

Thiamine metabolism
- H2O + TPP -> Phosphate + Thiamine phosphate + H+ in the intracellular. Thiamin diphosphate phosphohydrolase, no gene assigned.
- ATP + Thiamine phosphate -> ADP + TPP in the intracellular. ATP:thiamin-phosphate phosphotransferase, no gene assigned.

Retinol metabolism
- O2 + beta-Carotene -> 2 Retinal in the intracellular. beta-Carotene:oxygen 15,15'-oxidoreductase (bond-cleaving), no gene assigned.

Carbon fixation in photosynthetic organisms
- CO2 + H2O + D-Ribulose 1,5-bisphosphate -> 2 3-Phosphoglycerate + 2 H+ in the intracellular. D-Ribulose 1,5-bisphosphate carboxy-lyase (dimerizing), no gene assigned.

Pentose and glucuronate interconversions
- Glucose-1-phosphate + UTP -> PPi + UDP-glucose in the intracellular. UTP:alpha-D-glucose-1-phosphate uridylyltransferase, no gene assigned.
- PPi + UDP-glucose -> Glucose-1-phosphate + UTP in the intracellular. UTP:alpha-D-glucose-1-phosphate uridylyltransferase, no gene assigned.

(aminomethyl)phosphonate degradation
- PPi + H2O -> 2 Phosphate in the intracellular. Pyrophosphate phosphohydrolase, no gene assigned.